One subsystem of AGORA2 Pseudomonas putida KT2440, a genome-scale metabolic model of Pseudomonas putida KT2440, version 2.01: 60 reactions and 35 genes.
Reactions are grouped by the subsystem they have in other AGORA2 strains.

reaction | equation | compartment | EC | gene rule | PMID
Adenylate Kinase | AMP + ATP <-> 2 ADP | cytoplasm | 2.7.4.3 | 160488.4.1597_17.peg | -
adenylate kinase (Inorganic triphosphate) | AMP + triphosphate(5-) <-> ADP + Diphosphate | cytoplasm | 2.7.4.3 | PP_1506 | -
Adentylate Kinase (GTP) | AMP + GTP <-> ADP + GDP | cytoplasm | 2.7.4.10, 2.7.4.4 | 160488.4.1597_17.peg | -
Adenylate Cyclase | ATP -> 3,5-cyclic AMP(1-) + Diphosphate | cytoplasm | 4.6.1.1 | PP_5187 or PP_5222 or PP_5187 or PP_5222 | -
ADPribose Diphosphatase | ADPribose + H2O -> AMP + 2 H+ + alpha-D-Ribose 5-phosphate | cytoplasm | 3.6.1.13 | PP_4919 | -
Adenylosuccinate Synthase | L-aspartate + GTP + IMP -> N6-(1,2-Dicarboxyethyl)-AMP + GDP + 2 H+ + phosphate | cytoplasm | 6.3.4.4 | 160488.4.5224.peg | -
AMP nucleosidase | AMP + H2O -> Adenine + alpha-D-Ribose 5-phosphate | cytoplasm | 3.2.2.4 | PP_4779 | -
Purine-Nucleoside Phosphorylase (Adenosine) | Adenosine + phosphate <-> Adenine + alpha-D-Ribose 1-phosphate | cytoplasm | 2.4.2.1 | PP_5158 | -
Purine-Nucleoside Phosphorylase (Xanthosine) | phosphate + xanthosine <-> alpha-D-Ribose 1-phosphate + Xanthine | cytoplasm | 2.4.2.-, 2.4.2.1 | PP_5158 | -
Ap4A hydrolase | P(1),P(4)-bis(5-adenosyl) tetraphosphate(4-) + H2O -> 2 ADP + 2 H+ | cytoplasm | 3.6.1.41 | PP_0399 | -
3, 5-Bisphosphate Nucleotidase | H2O + adenosine 3,5-bismonophosphate(4-) -> AMP + phosphate | cytoplasm | 3.1.3.7, 3.1.3.97 | PP_0261 | -
Cytidylate Kinase (CMP) | ATP + CMP <-> ADP + CDP | cytoplasm | 2.7.4.14, 2.7.4.25 | PP_1771 | -
adenylate kinase (CTP) | AMP + CTP <-> ADP + CDP | cytoplasm | - | 160488.4.1597_17.peg | -
Nucleoside-Diphosphate Kinase (ATP:CDP) | ATP + CDP <-> ADP + CTP | cytoplasm | 2.7.4.6 | PP_0849 | -
dCTP deaminase | CTP + H2O + H+ -> Ammonium + UTP | cytoplasm | 3.5.4.13 | PP_1100 | -
CTP Synthase (NH3) | ATP + Ammonium + UTP -> ADP + CTP + 2 H+ + phosphate | cytoplasm | 6.3.4.2 | PP_1610 | -
Nucleoside-Diphosphate Kinase (ATP:UDP) | ATP + UDP <-> ADP + UTP | cytoplasm | 2.7.4.6 | 160488.4.909_16.peg | -
Uridine triphosphate:AMP phosphotransferase | AMP + UTP <-> ADP + UDP | cytoplasm | 2.7.4.10 | 160488.4.1597_17.peg | -
Ribonucleoside-Diphosphate Reductase (CDP) | CDP + Reduced thioredoxin -> dCDP + H2O + Oxidized thioredoxin | cytoplasm | 1.17.4.1 | PP_1177 or PP_1179 | -
adenylate kinase (dCTP) | AMP + dCTP <-> ADP + dCDP | cytoplasm | - | 160488.4.1597_17.peg | -
Cytidylate Kinase (dCMP) | ATP + dCMP <-> ADP + dCDP | cytoplasm | 2.7.4.13, 2.7.4.14, 2.7.4.25 | PP_1771 | -
Nucleoside-Diphosphate Kinase (ATP:dCDP) | ATP + dCDP <-> ADP + dCTP | cytoplasm | 2.7.4.6 | PP_0849 | -
dCTP deaminase | dCTP + H2O + H+ -> dUTP + Ammonium | cytoplasm | 3.5.4.13 | PP_1100 | -
adenylate kinase (dUTP) | AMP + dUTP <-> ADP + dUDP | cytoplasm | - | 160488.4.1597_17.peg | -
Nucleoside-Diphosphate Kinase (ATP:dUDP) | ATP + dUDP <-> ADP + dUTP | cytoplasm | 2.7.4.6 | PP_0849 | -
Deoxyguanylate Kinase (dGMP:ATP) | ATP + dGMP <-> ADP + dGDP | cytoplasm | 2.7.4.12, 2.7.4.13, 2.7.4.8 | PP_4469 or PP_5296 | -
adenylate kinase (dGTP) | AMP + dGTP <-> ADP + dGDP | cytoplasm | - | 160488.4.1597_17.peg | -
Nucleoside-Diphosphate Kinase (ATP:dGDP) | ATP + dGDP <-> ADP + dGTP | cytoplasm | 2.7.4.6 | PP_0849 | -
Deoxyuridine Phosphorylase | Deoxyuridine + phosphate <-> 2-Deoxy-D-ribose 1-phosphate + uracil | cytoplasm | 2.4.2.1, 2.4.2.2, 2.4.2.3, 2.4.2.4 | PP_5158 | -
IMP Dehydrogenase | H2O + IMP + NAD+ -> H+ + NADH + Xanthosine 5-phosphate | cytoplasm | 1.1.1.205 | 160488.4.1095_19.peg | -
GMP Synthase | ATP + L-glutamine + H2O + Xanthosine 5-phosphate -> AMP + L-glutamate + GMP + 2 H+ + Diphosphate | cytoplasm | 6.3.5.2 | 160488.4.1094_17.peg | -
Guanylate Kinase (GMP:ATP) | ATP + GMP <-> ADP + GDP | cytoplasm | 2.7.4.8 | PP_4469 or PP_5296 | -
guanylate kinase (GMPdATP) | dATP + GMP <-> dADP + GDP | cytoplasm | 2.7.4.8 | PP_5296 or PP_4469 | -
adenylate kinase (dATP) | AMP + dATP <-> ADP + dADP | cytoplasm | - | 160488.4.1597_17.peg | -
Nucleoside-Diphosphate Kinase (ATP:dADP) | ATP + dADP <-> ADP + dATP | cytoplasm | 2.7.4.6 | PP_0849 | -
ATP:AMP Phosphotransferase Ec:2.7.4.11 | ATP + dAMP(2-) <-> ADP + dADP | cytoplasm | 2.7.4.11 | PP_1506 | -
5-Nucleotidase (GMP) | GMP + H2O -> Guanosine + phosphate | cytoplasm | 3.1.3.5 | PP_1414 or PP_2531 | -
Guanosine ribohydrolase | Guanosine + H2O -> Guanine + D-ribose | cytoplasm | 3.2.2.1 | PP_2460 | -
5-Nucleotidase (XMP) | H2O + Xanthosine 5-phosphate -> phosphate + xanthosine | cytoplasm | 3.1.3.5 | PP_1414 or PP_2531 | -
Xanthosine hydrolase | H2O + xanthosine -> D-ribose + Xanthine | cytoplasm | 3.2.2.8 | PP_2460 | -
Inosine hydrolase | H2O + Inosine -> Hypoxanthine + D-ribose | cytoplasm | 3.2.2.8 | PP_2460 | -
hypoxanthine dehydrogenase | H2O + Hypoxanthine + NAD+ -> H+ + NADH + Xanthine | cytoplasm | 1.17.1.4 | PP_3309 or PP_4279 or PP_4278 or PP_4278 | -
Nucleoside-Diphosphate Kinase (ATP:GDP) | ATP + GDP <-> ADP + GTP | cytoplasm | 2.7.4.6 | PP_0849 | -
5-Nucleotidase (dAMP) | dAMP(2-) + H2O -> 2-deoxyadenosine + phosphate | cytoplasm | 3.1.3.5, 3.1.3.89 | PP_2531 or PP_1414 | -
Deoxyadenosine Deaminase | 2-deoxyadenosine + H2O + H+ -> Deoxyinosine + Ammonium | cytoplasm | 3.5.4.4 | PP_0591 | -
5-Nucleotidase (AMP) | AMP + H2O -> Adenosine + phosphate | cytoplasm | 3.1.3.5 | PP_1414 or PP_2531 | -
5-Nucleotidase (dGMP) | dGMP + H2O -> Deoxyguanosine + phosphate | cytoplasm | 3.1.3.5, 3.1.3.89 | PP_2531 or PP_1414 | -
guanosine-3,5-bis(diphosphate) 3-diphosphatase | H2O + Guanosine 3,5-bis(diphosphate) -> GDP + Diphosphate | cytoplasm | 3.1.7.2 | PP_5302 or PP_2450 or PP_1656 | -
Ribonucleoside-Diphosphate Reductase (ADP) | ADP + Reduced thioredoxin -> dADP + H2O + Oxidized thioredoxin | cytoplasm | 1.17.4.1 | PP_1177 or PP_1179 | -
Ribonucleoside-Diphosphate Reductase (GDP) | GDP + Reduced thioredoxin -> dGDP + H2O + Oxidized thioredoxin | cytoplasm | 1.17.4.1 | PP_1177 or PP_1179 | -
Ribonucleoside-Diphosphate Reductase (UDP) | Reduced thioredoxin + UDP -> dUDP + H2O + Oxidized thioredoxin | cytoplasm | 1.17.4.1 | PP_1177 or PP_1179 | -
Sulfate Adenylyltransferase | ATP + H+ + sulfate -> 5-adenylyl sulfate(2-) + Diphosphate | cytoplasm | 2.7.7.4 | 160488.4.1382_10.peg or 160488.4.1383_9.peg | -
Adenylyl-Sulfate Kinase | 5-adenylyl sulfate(2-) + ATP -> ADP + H+ + Phosphoadenosine phosphosulfate | cytoplasm | 2.7.1.25 | 160488.4.1383_9.peg | -
Thymidylate Synthase | dUMP + 5,10-Methylenetetrahydrofolate -> 7,8-Dihydrofolate + dTMP | cytoplasm | 2.1.1.45 | 160488.4.5488_20.peg | -
DTMP Kinase | ATP + dTMP -> ADP + dTDP | cytoplasm | 2.7.4.12, 2.7.4.13, 2.7.4.9 | PP_3363 | -
adenylate kinase (dTTP) | AMP + dTTP <-> ADP + dTDP | cytoplasm | - | 160488.4.1597_17.peg | -
Nucleoside-Diphosphate Kinase (ATP:dTDP) | ATP + dTDP <-> ADP + dTTP | cytoplasm | 2.7.4.6 | PP_0849 | -
UMP Kinase | ATP + UMP <-> ADP + UDP | cytoplasm | 2.7.4.14, 2.7.4.22, 2.7.4.4 | - | -
ITPcytidine 5-phosphotransferase | Cytidine + ITP(3-) -> CMP + H+ + IDP(3-) | cytoplasm | 2.7.4.14 | PP_1771 | -
Nucleoside-Diphosphate Kinase (ATP:IDP) | ATP + IDP(3-) <-> ADP + ITP(3-) | cytoplasm | 2.7.4.6 | PP_0849 | -

Genes: 160488.4.1597_17.peg, PP_1506, PP_5187, PP_5222, PP_4919, 160488.4.1383_9.peg, 160488.4.5224.peg, PP_4779, PP_0399, PP_0261, PP_1610, PP_1771, PP_0591, PP_1100, PP_4469, PP_5296, PP_3363, PP_5158, 160488.4.1094_17.peg, PP_2460, PP_3309, PP_4279, PP_4278, 160488.4.1095_19.peg, PP_0849, 160488.4.909_16.peg, PP_1414, PP_2531, PP_5302, PP_2450, PP_1656, PP_1177, PP_1179, 160488.4.1382_10.peg, 160488.4.5488_20.peg

Subsystem: Nucleotide interconversion